A KEGG organism pathway
Organism: Serratia sp. UGAL515B_01 (Prokaryotes > Bacteria > Enterobacteria > Serratia)
Genes are placed on KEGG's reference pathway by orthology. The organism may not use every step.
Only part of this genome's gene assignments is listed here.

[Reaction sequence 1 (genes listed for only part of it)]
Step 1: L-Aspartate => 4-Phospho-L-aspartate. ATP + L-Aspartate <=> ADP + 4-Phospho-L-aspartate (R00480, EC 2.7.2.4). Catalysed by aspartate kinase: lysC (OK023_15795); bifunctional aspartokinase / homoserine dehydrogenase 1: thrA (OK023_02605).
Step 2: 4-Phospho-L-aspartate => L-Aspartate 4-semialdehyde. L-Aspartate 4-semialdehyde + Orthophosphate + NADP+ <=> 4-Phospho-L-aspartate + NADPH + H+ (R02291, EC 1.2.1.11). Catalysed by aspartate-semialdehyde dehydrogenase: asd (OK023_16585).
Step 3: L-Aspartate 4-semialdehyde => (2S,4S)-4-Hydroxy-2,3,4,5-tetrahydrodipicolinate. Reaction R10147.
Step 4: (2S,4S)-4-Hydroxy-2,3,4,5-tetrahydrodipicolinate => 2,3,4,5-Tetrahydrodipicolinate. 2,3,4,5-Tetrahydrodipicolinate + NAD+ + H2O <=> (2S,4S)-4-Hydroxy-2,3,4,5-tetrahydrodipicolinate + NADH + H+ (R04198, EC 1.17.1.8). Catalysed by 4-hydroxy-tetrahydrodipicolinate reductase: dapB (OK023_02710). Alternatively: 2,3,4,5-Tetrahydrodipicolinate + NADP+ + H2O <=> (2S,4S)-4-Hydroxy-2,3,4,5-tetrahydrodipicolinate + NADPH + H+ (R04199, EC 1.17.1.8). Catalysed by 4-hydroxy-tetrahydrodipicolinate reductase: dapB.
Step 5: 2,3,4,5-Tetrahydrodipicolinate => N-Succinyl-2-L-amino-6-oxoheptanedioate. Succinyl-CoA + 2,3,4,5-Tetrahydrodipicolinate + H2O <=> CoA + N-Succinyl-2-L-amino-6-oxoheptanedioate (R04365, EC 2.3.1.117). Catalysed by 2,3,4,5-tetrahydropyridine-2,6-dicarboxylate N-succinyltransferase: dapD (OK023_12055).
Step 6: N-Succinyl-2-L-amino-6-oxoheptanedioate => N-Succinyl-LL-2,6-diaminoheptanedioate. Reaction R04475.
Step 7: N-Succinyl-LL-2,6-diaminoheptanedioate => LL-2,6-Diaminoheptanedioate. N-Succinyl-LL-2,6-diaminoheptanedioate + H2O <=> Succinate + LL-2,6-Diaminoheptanedioate (R02734, EC 3.5.1.18). Catalysed by succinyl-diaminopimelate desuccinylase: dapE (OK023_10925).
Step 8: LL-2,6-Diaminoheptanedioate <=> meso-2,6-Diaminoheptanedioate (R02735, EC 5.1.1.7). Catalysed by diaminopimelate epimerase: dapF (OK023_18475).
Step 9: meso-2,6-Diaminoheptanedioate => L-Lysine. Reaction R00451.

[Reaction sequence 2]
Step 1: L-Aspartate => 4-Phospho-L-aspartate. Reaction R00480 (lysC, thrA), as in step 1 of reaction sequence 1.
Step 2: 4-Phospho-L-aspartate => L-Aspartate 4-semialdehyde. Reaction R02291 (asd), as in step 2 of reaction sequence 1.
Step 3: L-Aspartate 4-semialdehyde => L-Homoserine. L-Homoserine + NAD+ <=> L-Aspartate 4-semialdehyde + NADH + H+ (R01773, EC 1.1.1.3). Catalysed by bifunctional aspartokinase / homoserine dehydrogenase 1: thrA. Alternatively: L-Homoserine + NADP+ <=> L-Aspartate 4-semialdehyde + NADPH + H+ (R01775, EC 1.1.1.3). Catalysed by bifunctional aspartokinase / homoserine dehydrogenase 1: thrA.
Step 4: L-Homoserine => O-Phospho-L-homoserine. ATP + L-Homoserine <=> ADP + O-Phospho-L-homoserine (R01771, EC 2.7.1.39). Catalysed by homoserine kinase: thrB (OK023_02610).
Step 5: O-Phospho-L-homoserine => L-Threonine. O-Phospho-L-homoserine + H2O <=> L-Threonine + Orthophosphate (R01466, EC 4.2.3.1). Catalysed by threonine synthase: thrC (OK023_02615).

[Reaction sequence 3 (genes listed for only part of it)]
Step 1: D-Fructose 6-phosphate + D-Glyceraldehyde 3-phosphate <=> D-Erythrose 4-phosphate + D-Xylulose 5-phosphate (R01067, EC 2.2.1.1). Catalysed by transketolase: tkt (OK023_04375).
Step 2: D-Erythrose 4-phosphate + D-Fructose 6-phosphate <=> Sedoheptulose 7-phosphate + D-Glyceraldehyde 3-phosphate. Sedoheptulose 7-phosphate + D-Glyceraldehyde 3-phosphate <=> D-Erythrose 4-phosphate + D-Fructose 6-phosphate (R08575, EC 2.2.1.2). Catalysed by transaldolase: tal (OK023_02630), tal (OK023_10865).
Step 3: Sedoheptulose 7-phosphate + D-Glyceraldehyde 3-phosphate <=> D-Ribose 5-phosphate + D-Xylulose 5-phosphate (R01641, EC 2.2.1.1). Catalysed by transketolase: tkt.
Step 4: D-Xylulose 5-phosphate <=> D-Ribulose 5-phosphate. Reaction R01529.
Step 5: D-Ribulose 5-phosphate <=> D-Ribose 5-phosphate. D-Ribose 5-phosphate <=> D-Ribulose 5-phosphate (R01056, EC 5.3.1.6). Catalysed by ribose 5-phosphate isomerase A: rpiA (OK023_04425).

[Reaction sequence 4]
Step 1: L-Glutamate => L-Glutamyl 5-phosphate. ATP + L-Glutamate <=> ADP + L-Glutamyl 5-phosphate (R00239, EC 2.7.2.11). Catalysed by glutamate 5-kinase: proB (OK023_03085).
Step 2: L-Glutamyl 5-phosphate => L-Glutamate 5-semialdehyde. L-Glutamate 5-semialdehyde + Orthophosphate + NADP+ <=> L-Glutamyl 5-phosphate + NADPH + H+ (R03313, EC 1.2.1.41). Catalysed by glutamate-5-semialdehyde dehydrogenase: proA (OK023_03090).
Step 3: L-Glutamate 5-semialdehyde => (S)-1-Pyrroline-5-carboxylate. L-Glutamate 5-semialdehyde <=> (S)-1-Pyrroline-5-carboxylate + H2O (R03314). Non-enzymatic.
Step 4: (S)-1-Pyrroline-5-carboxylate => L-Proline. L-Proline + NADP+ <=> (S)-1-Pyrroline-5-carboxylate + NADPH + H+ (R01251, EC 1.5.1.2). Catalysed by pyrroline-5-carboxylate reductase: proC (OK023_04005).

[Reaction sequence 5 (genes listed for only part of it)]
Step 1: L-Threonine => 2-Oxobutanoate. Reaction R00996.
Step 2: 2-Oxobutanoate => (S)-2-Aceto-2-hydroxybutanoate. Pyruvate + 2-Oxobutanoate <=> (S)-2-Aceto-2-hydroxybutanoate + CO2 (R08648, EC 2.2.1.6). Catalysed by acetolactate synthase I/III small subunit: ilvN (OK023_02860), ilvN (OK023_02945); acetolactate synthase II small subunit: ilvM (OK023_16805).
Step 3: (S)-2-Aceto-2-hydroxybutanoate <=> (R)-3-Hydroxy-3-methyl-2-oxopentanoate (R05069, EC 1.1.1.86). Catalysed by ketol-acid reductoisomerase: ilvC (OK023_16775).
Step 4: (R)-3-Hydroxy-3-methyl-2-oxopentanoate => (R)-2,3-Dihydroxy-3-methylpentanoate. (R)-2,3-Dihydroxy-3-methylpentanoate + NADP+ <=> (R)-3-Hydroxy-3-methyl-2-oxopentanoate + NADPH + H+ (R05068, EC 1.1.1.86). Catalysed by ketol-acid reductoisomerase: ilvC.
Step 5: (R)-2,3-Dihydroxy-3-methylpentanoate => (S)-3-Methyl-2-oxopentanoic acid. Reaction R05070.
Step 6: (S)-3-Methyl-2-oxopentanoic acid <=> L-Isoleucine. Reaction R02199.

[Reaction sequence 6]
Step 1: L-Serine => O-Acetyl-L-serine. L-Serine + Acetyl-CoA <=> O-Acetyl-L-serine + CoA (R00586, EC 2.3.1.30). Catalysed by serine O-acetyltransferase: cysE (OK023_18005).
Step 2: O-Acetyl-L-serine + Hydrogen sulfide => L-Cysteine. O-Acetyl-L-serine + Hydrogen sulfide <=> L-Cysteine + Acetate (R00897, EC 2.5.1.47). Catalysed by cysteine synthase: cysK (OK023_10765).

[Reaction sequence 7 (genes listed for only part of it)]
Step 1: Oxaloacetate + Acetyl-CoA => Citrate. Reaction R00351.
Step 2: Citrate => Isocitrate. Citrate <=> cis-Aconitate + H2O (R01325, EC 4.2.1.3). Catalysed by aconitate hydratase 2 / 2-methylisocitrate dehydratase: acnB (OK023_04105). Then: Isocitrate <=> cis-Aconitate + H2O (R01900, EC 4.2.1.3). Catalysed by aconitate hydratase 2 / 2-methylisocitrate dehydratase: acnB. Alternatively: Citrate <=> Isocitrate (R01324, EC 4.2.1.3). Catalysed by aconitate hydratase 2 / 2-methylisocitrate dehydratase: acnB.
Step 3: Isocitrate => 2-Oxoglutarate. Isocitrate + NADP+ <=> Oxalosuccinate + NADPH + H+ (R01899, EC 1.1.1.42). Catalysed by isocitrate dehydrogenase: icd (OK023_07655). Then: Oxalosuccinate <=> 2-Oxoglutarate + CO2 (R00268, EC 1.1.1.42). Catalysed by isocitrate dehydrogenase: icd. Alternatively: Isocitrate + NADP+ <=> 2-Oxoglutarate + CO2 + NADPH + H+ (R00267, EC 1.1.1.42). Catalysed by isocitrate dehydrogenase: icd.

[Reaction sequence 8 (genes listed for only part of it)]
Step 1: L-Aspartate => 4-Phospho-L-aspartate. Reaction R00480 (lysC, thrA), as in step 1 of reaction sequence 1.
Step 2: 4-Phospho-L-aspartate => L-Aspartate 4-semialdehyde. Reaction R02291 (asd), as in step 2 of reaction sequence 1.
Step 3: L-Aspartate 4-semialdehyde => L-Homoserine. Reaction R01773 (thrA), as in step 3 of reaction sequence 2. Alternatively: Reaction R01775 (thrA), as in step 3 of reaction sequence 2.
Step 4: L-Homoserine => O-Succinyl-L-homoserine. Reaction R01777.
Step 5: O-Succinyl-L-homoserine => L-Cystathionine. O-Succinyl-L-homoserine + L-Cysteine <=> L-Cystathionine + Succinate (R03260, EC 2.5.1.48). Catalysed by cystathionine gamma-synthase: metB (OK023_16940).
Step 6: From the product of step 3: L-Homoserine => O-Phospho-L-homoserine. Reaction R01771 (thrB), as in step 4 of reaction sequence 2.
Step 7: O-Phospho-L-homoserine => L-Cystathionine. Reaction R13363.
Step 8: L-Cystathionine => L-Homocysteine. L-Cystathionine + H2O <=> L-Homocysteine + Ammonia + Pyruvate (R01286, EC 4.4.1.13). Catalysed by cysteine-S-conjugate beta-lyase: OK023_08210.
Step 9: L-Homocysteine => L-Methionine. 5-Methyltetrahydropteroyltri-L-glutamate + L-Homocysteine <=> Tetrahydropteroyltri-L-glutamate + L-Methionine (R04405, EC 2.1.1.14). Catalysed by 5-methyltetrahydropteroyltriglutamate--homocysteine methyltransferase: metE (OK023_18935).

[Reaction sequence 9 (genes listed for only part of it)]
Step 1: Glycerone phosphate <=> D-Glyceraldehyde 3-phosphate. D-Glyceraldehyde 3-phosphate <=> Glycerone phosphate (R01015, EC 5.3.1.1). Catalysed by triosephosphate isomerase (TIM): tpiA (OK023_17030).
Step 2: D-Glyceraldehyde 3-phosphate <=> 3-Phospho-D-glyceroyl phosphate. D-Glyceraldehyde 3-phosphate + Orthophosphate + NAD+ <=> 3-Phospho-D-glyceroyl phosphate + NADH + H+ (R01061, EC 1.2.1.12). Catalysed by glyceraldehyde 3-phosphate dehydrogenase (phosphorylating): gapA (OK023_08020).
Step 3: 3-Phospho-D-glyceroyl phosphate <=> 3-Phospho-D-glycerate. ATP + 3-Phospho-D-glycerate <=> ADP + 3-Phospho-D-glyceroyl phosphate (R01512, EC 2.7.2.3). Catalysed by phosphoglycerate kinase: pgk (OK023_04390).
Step 4: 3-Phospho-D-glycerate <=> 2-Phospho-D-glycerate. 2-Phospho-D-glycerate <=> 3-Phospho-D-glycerate (R01518, EC 5.4.2.11, 5.4.2.12). Catalysed by 2,3-bisphosphoglycerate-dependent phosphoglycerate mutase: gpmA (OK023_12315); 2,3-bisphosphoglycerate-independent phosphoglycerate mutase: gpmM (OK023_18030); 2,3-bisphosphoglycerate-dependent phosphoglycerate mutase: gpmB (OK023_02575).
Step 5: 2-Phospho-D-glycerate <=> Phosphoenolpyruvate. Reaction R00658.
Step 6: Phosphoenolpyruvate => Pyruvate. ATP + Pyruvate <=> ADP + Phosphoenolpyruvate (R00200, EC 2.7.1.40). Catalysed by pyruvate kinase: pyk (OK023_06925), pykF (OK023_09100).

[Reaction sequence 10 (genes listed for only part of it)]
Step 1: L-Glutamate => N-Acetyl-L-glutamate. Acetyl-CoA + L-Glutamate <=> CoA + N-Acetyl-L-glutamate (R00259, EC 2.3.1.1). Catalysed by amino-acid N-acetyltransferase: argA (OK023_12170).
Step 2: N-Acetyl-L-glutamate => N-Acetyl-L-glutamate 5-phosphate. ATP + N-Acetyl-L-glutamate <=> ADP + N-Acetyl-L-glutamate 5-phosphate (R02649, EC 2.7.2.8). Catalysed by acetylglutamate kinase: argB (OK023_16910).
Step 3: N-Acetyl-L-glutamate 5-phosphate => N-Acetyl-L-glutamate 5-semialdehyde. N-Acetyl-L-glutamate 5-semialdehyde + Orthophosphate + NADP+ <=> N-Acetyl-L-glutamate 5-phosphate + NADPH + H+ (R03443, EC 1.2.1.38). Catalysed by N-acetyl-gamma-glutamyl-phosphate reductase: argC (OK023_16915).
Step 4: N-Acetyl-L-glutamate 5-semialdehyde => N-Acetylornithine. Reaction R02283.
Step 5: N-Acetylornithine => L-Ornithine. N-Acetylornithine + H2O <=> Acetate + L-Ornithine (R00669, EC 3.5.1.16). Catalysed by acetylornithine deacetylase: argE (OK023_16920).

[Reaction sequence 11]
Step 1: Chorismate <=> Prephenate (R01715, EC 5.4.99.5). Catalysed by chorismate mutase / prephenate dehydratase: pheA (OK023_14255); chorismate mutase / prephenate dehydrogenase: tyrA (OK023_14260).
Step 2: Prephenate => Phenylpyruvate. Prephenate <=> Phenylpyruvate + H2O + CO2 (R01373, EC 4.2.1.51). Catalysed by chorismate mutase / prephenate dehydratase: pheA.
Step 3: Phenylpyruvate => L-Phenylalanine. L-Phenylalanine + 2-Oxoglutarate <=> Phenylpyruvate + L-Glutamate (R00694, EC 2.6.1.9). Catalysed by histidinol-phosphate aminotransferase: hisC (OK023_05570), hisC (OK023_07390).

[Reaction sequence 12]
Step 1: Chorismate => Prephenate. Reaction R01715 (pheA, tyrA), as in step 1 of reaction sequence 11.
Step 2: Prephenate => 3-(4-Hydroxyphenyl)pyruvate. Prephenate + NAD+ <=> 3-(4-Hydroxyphenyl)pyruvate + CO2 + NADH + H+ (R01728, EC 1.3.1.12). Catalysed by chorismate mutase / prephenate dehydrogenase: tyrA.
Step 3: 3-(4-Hydroxyphenyl)pyruvate => L-Tyrosine. L-Tyrosine + 2-Oxoglutarate <=> 3-(4-Hydroxyphenyl)pyruvate + L-Glutamate (R00734, EC 2.6.1.9). Catalysed by histidinol-phosphate aminotransferase: hisC.

[Reaction sequence 13 (genes listed for only part of it)]
Step 1: 3-Phospho-D-glycerate <=> 3-Phosphonooxypyruvate. Reaction R01513.
Step 2: 3-Phosphonooxypyruvate <=> O-Phospho-L-serine. O-Phospho-L-serine + 2-Oxoglutarate <=> 3-Phosphonooxypyruvate + L-Glutamate (R04173, EC 2.6.1.52). Catalysed by phosphoserine aminotransferase: serC (OK023_05895).
Step 3: O-Phospho-L-serine => L-Serine. O-Phospho-L-serine + H2O <=> L-Serine + Orthophosphate (R00582, EC 3.1.3.3). Catalysed by phosphoserine phosphatase: serB (OK023_02525).

[Reaction sequence 14 (genes listed for only part of it)]
Step 1: Carbamoyl phosphate + L-Ornithine => L-Citrulline. Carbamoyl phosphate + L-Ornithine <=> Orthophosphate + L-Citrulline (R01398, EC 2.1.3.3). Catalysed by ornithine carbamoyltransferase: argF (OK023_01180), argF (OK023_01195).
Step 2: L-Citrulline + L-Aspartate => N-(L-Arginino)succinate. Reaction R01954.
Step 3: N-(L-Arginino)succinate => L-Arginine + Fumarate. N-(L-Arginino)succinate <=> Fumarate + L-Arginine (R01086, EC 4.3.2.1). Catalysed by argininosuccinate lyase: argH (OK023_16900).

[Further reactions]
- Pyruvate => (S)-2-Acetolactate. (S)-2-Acetolactate + CO2 <=> 2 Pyruvate (R00226, EC 2.2.1.6). Catalysed by acetolactate synthase I/III small subunit: ilvN; acetolactate synthase II small subunit: ilvM.
- (S)-2-Acetolactate <=> 3-Hydroxy-3-methyl-2-oxobutanoic acid (R05071, EC 1.1.1.86). Catalysed by ketol-acid reductoisomerase: ilvC.
- 3-Hydroxy-3-methyl-2-oxobutanoic acid => (R)-2,3-Dihydroxy-3-methylbutanoate. (R)-2,3-Dihydroxy-3-methylbutanoate + NADP+ <=> 3-Hydroxy-3-methyl-2-oxobutanoic acid + NADPH + H+ (R04440, EC 1.1.1.86). Catalysed by ketol-acid reductoisomerase: ilvC.
- N-Acetyl-L-citrulline => L-Citrulline. N-Acetyl-L-citrulline + H2O <=> Acetate + L-Citrulline (R09107, EC 3.5.1.16). Catalysed by acetylornithine deacetylase: argE.
- 2-Dehydro-3-deoxy-D-arabino-heptonate 7-phosphate => 3-Dehydroquinate. 2-Dehydro-3-deoxy-D-arabino-heptonate 7-phosphate <=> 3-Dehydroquinate + Orthophosphate (R03083, EC 4.2.3.4). Catalysed by 3-dehydroquinate synthase: aroB (OK023_16335).
- 3-Dehydroquinate => 3-Dehydroshikimate. 3-Dehydroquinate <=> 3-Dehydroshikimate + H2O (R03084, EC 4.2.1.10). Catalysed by 3-dehydroquinate dehydratase II: aroQ (OK023_15530).
- Shikimate => Shikimate 3-phosphate. ATP + Shikimate <=> ADP + Shikimate 3-phosphate (R02412, EC 2.7.1.71). Catalysed by shikimate kinase: aroK (OK023_16340).
- Shikimate 3-phosphate => 5-O-(1-Carboxyvinyl)-3-phosphoshikimate. Phosphoenolpyruvate + Shikimate 3-phosphate <=> Orthophosphate + 5-O-(1-Carboxyvinyl)-3-phosphoshikimate (R03460, EC 2.5.1.19). Catalysed by 3-phosphoshikimate 1-carboxyvinyltransferase: aroA (OK023_05900).
- L-Methionine => S-Adenosyl-L-methionine. Orthophosphate + Diphosphate + S-Adenosyl-L-methionine <=> ATP + L-Methionine + H2O (R00177, EC 2.5.1.6). Catalysed by S-adenosylmethionine synthetase: metK (OK023_04255).
- S-Adenosyl-L-homocysteine => S-Ribosyl-L-homocysteine. S-Adenosyl-L-homocysteine + H2O <=> S-Ribosyl-L-homocysteine + Adenine (R00194, EC 3.2.2.9). Catalysed by adenosylhomocysteine nucleosidase: mtnN (OK023_13995).
- Chorismate => Anthranilate. Chorismate + Ammonia <=> Anthranilate + Pyruvate + H2O (R00985, EC 4.1.3.27). Catalysed by anthranilate synthase component I: OK023_08845.
- Chorismate => Anthranilate. Chorismate + L-Glutamine <=> Anthranilate + Pyruvate + L-Glutamate (R00986, EC 4.1.3.27). Catalysed by anthranilate synthase component I: OK023_08845.
- Indoleglycerol phosphate => L-Tryptophan. L-Serine + Indoleglycerol phosphate <=> L-Tryptophan + D-Glyceraldehyde 3-phosphate + H2O (R02722, EC 4.2.1.20). Catalysed by tryptophan synthase alpha chain: trpA (OK023_08865).
- D-Fructose 6-phosphate <=> D-Fructose 1,6-bisphosphate. ATP + D-Fructose 6-phosphate <=> ADP + D-Fructose 1,6-bisphosphate (R00756, EC 2.7.1.11). Catalysed by 6-phosphofructokinase 1: pfkA (OK023_17040).
- (R)-2-Methylmalate => 2-Methylmaleate. (R)-2-Methylmalate <=> 2-Methylmaleate + H2O (R03896, EC 4.2.1.35). Catalysed by 3-isopropylmalate/(R)-2-methylmalate dehydratase small subunit: leuD (OK023_02910).
- 2-Methylmaleate => D-erythro-3-Methylmalate. 2-Methylmaleate + H2O <=> D-erythro-3-Methylmalate (R03898, EC 4.2.1.35). Catalysed by 3-isopropylmalate/(R)-2-methylmalate dehydratase small subunit: leuD.
- D-erythro-3-Methylmalate => 2-Oxobutanoate. 2-Oxobutanoate + CO2 + NADH + H+ <=> D-erythro-3-Methylmalate + NAD+ (R00994, EC 1.1.1.85). Catalysed by 3-isopropylmalate dehydrogenase: leuB (OK023_02920).
- L-Arogenate => L-Phenylalanine. L-Arogenate <=> L-Phenylalanine + H2O + CO2 (R00691, EC 4.2.1.51). Catalysed by chorismate mutase / prephenate dehydratase: pheA.
- D-Ribose 5-phosphate => 5-Phospho-alpha-D-ribose 1-diphosphate. ATP + D-Ribose 5-phosphate <=> AMP + 5-Phospho-alpha-D-ribose 1-diphosphate (R01049, EC 2.7.6.1). Catalysed by ribose-phosphate pyrophosphokinase: prs (OK023_07335).
- 5-Phospho-alpha-D-ribose 1-diphosphate => 1-(5-Phospho-D-ribosyl)-ATP. 1-(5-Phospho-D-ribosyl)-ATP + Diphosphate <=> ATP + 5-Phospho-alpha-D-ribose 1-diphosphate (R01071, EC 2.4.2.17). Catalysed by ATP phosphoribosyltransferase: hisG (OK023_05580).
- D-erythro-1-(Imidazol-4-yl)glycerol 3-phosphate => 3-(Imidazol-4-yl)-2-oxopropyl phosphate. D-erythro-1-(Imidazol-4-yl)glycerol 3-phosphate <=> 3-(Imidazol-4-yl)-2-oxopropyl phosphate + H2O (R03457, EC 4.2.1.19). Catalysed by imidazoleglycerol-phosphate dehydratase / histidinol-phosphatase: hisB (OK023_05565).
- 3-(Imidazol-4-yl)-2-oxopropyl phosphate => L-Histidinol phosphate. L-Histidinol phosphate + 2-Oxoglutarate <=> 3-(Imidazol-4-yl)-2-oxopropyl phosphate + L-Glutamate (R03243, EC 2.6.1.9). Catalysed by histidinol-phosphate aminotransferase: hisC.
- L-Histidinol phosphate => L-Histidinol. L-Histidinol phosphate + H2O <=> L-Histidinol + Orthophosphate (R03013, EC 3.1.3.15). Catalysed by imidazoleglycerol-phosphate dehydratase / histidinol-phosphatase: hisB.
- 3-Methyl-2-oxobutanoic acid => alpha-Isopropylmalate. alpha-Isopropylmalate + CoA <=> Acetyl-CoA + 3-Methyl-2-oxobutanoic acid + H2O (R01213, EC 2.3.3.13). Catalysed by 2-isopropylmalate synthase: leuA (OK023_02925).
- alpha-Isopropylmalate => (2R,3S)-3-Isopropylmalate. (2R,3S)-3-Isopropylmalate <=> alpha-Isopropylmalate (R10170, EC 4.2.1.33). Catalysed by 3-isopropylmalate/(R)-2-methylmalate dehydratase small subunit: leuD.
- (2R,3S)-3-Isopropylmalate => 4-Methyl-2-oxopentanoate. (2R,3S)-3-Isopropylmalate + NAD+ <=> 4-Methyl-2-oxopentanoate + CO2 + NADH + H+ (R10052, EC 1.1.1.85). Catalysed by 3-isopropylmalate dehydrogenase: leuB.
- L-Aspartate => L-Asparagine. ATP + L-Aspartate + L-Glutamine + H2O <=> AMP + Diphosphate + L-Asparagine + L-Glutamate (R00578, EC 6.3.5.4). Catalysed by asparagine synthase (glutamine-hydrolysing): asnB (OK023_12615).
- L-Glutamate => L-Glutamine. ATP + L-Glutamate + Ammonia <=> ADP + Orthophosphate + L-Glutamine (R00253, EC 6.3.1.2). Catalysed by glutamine synthetase: glnA (OK023_17170).
- L-Glutamine => L-Glutamate. 2 L-Glutamate + NADP+ <=> L-Glutamine + 2-Oxoglutarate + NADPH + H+ (R00114, EC 1.4.1.13). Catalysed by glutamate synthase (NADPH) large chain: gltB (OK023_15190).
- L-Threonine <=> Glycine. L-Threonine <=> Glycine + Acetaldehyde (R00751, EC 4.1.2.48). Catalysed by threonine aldolase: ltaE (OK023_05745).
- 2-Oxoglutarate <=> L-Glutamate. L-Alanine + 2-Oxoglutarate <=> Pyruvate + L-Glutamate (R00258, EC 2.6.1.2). Catalysed by alanine-synthesizing transaminase: OK023_10155.
- (S)-1-Pyrroline-5-carboxylate => L-Proline. L-Proline + NAD+ <=> (S)-1-Pyrroline-5-carboxylate + NADH + H+ (R01248, EC 1.5.1.2). Catalysed by pyrroline-5-carboxylate reductase: proC.
- O-Phospho-L-serine => L-Cysteine. O-Phospho-L-serine + Hydrogen sulfide <=> L-Cysteine + Orthophosphate (R07274, EC 2.5.1.47). Catalysed by cysteine synthase: cysK.
- O-Acetyl-L-serine => S-Sulfo-L-cysteine. O-Acetyl-L-serine + Thiosulfate <=> S-Sulfo-L-cysteine + Acetate (R03132, EC 2.5.1.144). Catalysed by S-sulfo-L-cysteine synthase (O-acetyl-L-serine-dependent): cysM (OK023_10785).
- L-Histidinol => L-Histidine. L-Histidinol + 2 NAD+ + H2O <=> L-Histidine + 2 NADH + 2 H+ (R01158, EC 1.1.1.23). Catalysed by histidinol dehydrogenase: hisD (OK023_05575).

This pathway is Biosynthesis of amino acids - Serratia sp. UGAL515B_01.
KEGG pathway seru01230
Class: Pathway map

[Modules complete in this genome]
- Cysteine biosynthesis, serine => cysteine (M00021)
- Histidine biosynthesis, PRPP => histidine (M00026)
- Citrate cycle, first carbon oxidation, oxaloacetate => 2-oxoglutarate (M00010)
- PRPP biosynthesis, ribose-5P => PRPP (M00005)
- Pentose phosphate pathway, non-oxidative phase, fructose-6P => ribose-5P (M00007)
- Proline biosynthesis, glutamate => proline (M00015)
- Lysine biosynthesis, succinyl-DAP pathway, aspartate => lysine (M00016)
- Threonine biosynthesis, aspartate => homoserine => threonine (M00018)
- Isoleucine biosynthesis, threonine => 2-oxobutanoate => isoleucine (M00570)
- Leucine biosynthesis, 2-oxoisovalerate => 2-oxoisocaproate (M00432)
